Starch and sucrose metabolism in Staphylococcus aureus subsp. aureus NCTC 8325
Subsystem of Staphylococcus aureus subsp. aureus NCTC 8325 (ModelSEED/ProjectNotebooks), a genome-scale metabolic model of Staphylococcus aureus subsp. aureus NCTC 8325. It holds 3 reactions and 3 genes.
The model file names no subsystems; reactions are grouped by the subsystem or pathway that their identifiers have in BiGG, VMH, KEGG or MetaCyc, so a group may be only a fragment of its pathway.

reaction | equation | compartment | EC | gene rule | PMID
Sucrose 6-phosphate fructohydrolase | 6-Phosphosucrose + H2O ⇌ D-glucose-6-phosphate + D-Fructose | cytosol | 3.2.1.26 | peg_2141 | -
alpha,alpha-Trehalose-6-phosphate phosphoglucohydrolase | Trehalose 6-phosphate + H2O ⇌ D-glucose-6-phosphate + D-Glucose | cytosol | 3.2.1.122, 3.2.1.93 | peg_437 | -
alpha-D-Glucoside glucohydrolase | Maltose + H2O ⇌ 2 D-Glucose | cytosol | 3.2.1.20 | peg_1508 | -